One subsystem of AGORA 1.03 Listeria monocytogenes 4a L99, a genome-scale metabolic model of Listeria monocytogenes 4a L99: 17 reactions and 17 genes.

- cellobiose + H2O -> 2 D-glucose in the cytosol. 1,4-beta-D-Glucan glucohydrolase (EC 3.2.1.21, 3.2.1.74), encoded by 565047.3.peg.288 or 565047.3.peg.596 or 565047.3.peg.1806 or 565047.3.peg.2867 or 565047.3.peg.327 or 565047.3.peg.18 or 565047.3.peg.296 or 565047.3.peg.391 or 565047.3.peg.2888.
- H2O + alpha-Methyl-D-glucoside <-> D-glucose + methanol in the cytosol. beta-glucosidase (methyl-alpha-D-glucoside), encoded by 565047.3.peg.288 or 565047.3.peg.596 or 565047.3.peg.1806 or 565047.3.peg.2867 or 565047.3.peg.327 or 565047.3.peg.18 or 565047.3.peg.296 or 565047.3.peg.391 or 565047.3.peg.2888.
- H2O + beta-Methylglucoside <-> D-glucose + methanol in the cytosol. beta-glucosidase, encoded by 565047.3.peg.288 or 565047.3.peg.596 or 565047.3.peg.1806 or 565047.3.peg.2867 or 565047.3.peg.327 or 565047.3.peg.18 or 565047.3.peg.296 or 565047.3.peg.391 or 565047.3.peg.2888.
- Maltose + phosphate <-> beta D-Glucose 1-phosphate + D-glucose in the cytosol. Maltose phosphorylase, encoded by 565047.3.peg.2941 and (565047.3.peg.2941 or 565047.3.peg.2212).
- phosphate + Trehalose <-> beta D-Glucose 1-phosphate + D-glucose in the cytosol. alpha,alpha-Trehalose:orthophosphate beta-D-glucosyltransferase, encoded by 565047.3.peg.2941 and (565047.3.peg.2941 or 565047.3.peg.2212).
- cellobiose + H2O <-> 2 beta D-glucose in the cytosol. 1,4-beta-D-Glucan glucohydrolase, reversible, encoded by 565047.3.peg.288 or 565047.3.peg.596 or 565047.3.peg.1806 or 565047.3.peg.2867 or 565047.3.peg.327 or 565047.3.peg.18 or 565047.3.peg.296 or 565047.3.peg.391 or 565047.3.peg.2888.
- Dextrin + 5 H2O -> 6 D-glucose in the cytosol. Maltodextrin glucosidase (dextrin), encoded by 565047.3.peg.201.
- H2O + Sucrose 6-phosphate -> D-Fructose + D-Glucose 6-phosphate in the cytosol. beta-fructofuranosidase (EC 3.2.1.26), no gene assigned.
- H2O + Isomaltose, Brachiose -> 2 D-glucose in the cytosol. Isomaltose 6-alpha-D-glucanohydrolase, encoded by 565047.3.peg.201.
- H2O + maltoheptaose -> D-glucose + Maltohexaose in the cytosol. Maltodextrin glucosidase (maltoheptaose) (EC 3.2.1.20), encoded by 565047.3.peg.201.
- H2O + Maltohexaose -> D-glucose + maltopentaose in the cytosol. Maltodextrin glucosidase (maltohexaose) (EC 3.2.1.20), encoded by 565047.3.peg.201.
- H2O + maltopentaose -> D-glucose + Maltotetraose in the cytosol. Maltodextrin glucosidase (maltopentaose) (EC 3.2.1.20, 3.2.1.74), encoded by 565047.3.peg.201.
- H2O + Maltotetraose -> D-glucose + maltotriose in the cytosol. Maltodextrin glucosidase (maltotetraose), encoded by 565047.3.peg.201.
- H2O + maltotriose -> D-glucose + Maltose in the cytosol. Maltodextrin Glucosidase (Maltotriose) (EC 3.2.1.20), encoded by 565047.3.peg.201.
- H2O + Maltose -> 2 D-glucose in the cytosol. Alpha-Glucosidase (EC 3.2.1.20), encoded by 565047.3.peg.201 or 565047.3.peg.200.
- Acetyl-CoA + Maltose <-> Acetyl-maltose + CoA in the cytosol. maltose O-acetyltransferase (EC 2.3.1.79), encoded by 565047.3.peg.686 or 565047.3.peg.449.
- H2O + alpha,alpha-Trehalose 6-phosphate -> D-Glucose 6-phosphate + D-glucose in the cytosol. trehalose-6-phosphate hydrolase (EC 3.2.1.122, 3.2.1.93), encoded by 565047.3.peg.883 or 565047.3.peg.1328.

Genes: 565047.3.peg.288, 565047.3.peg.596, 565047.3.peg.1806, 565047.3.peg.2867, 565047.3.peg.327, 565047.3.peg.18, 565047.3.peg.296, 565047.3.peg.391, 565047.3.peg.2888, 565047.3.peg.201, 565047.3.peg.200, 565047.3.peg.686, 565047.3.peg.449, 565047.3.peg.2941, 565047.3.peg.2212, 565047.3.peg.883, 565047.3.peg.1328

Subsystem: Starch and sucrose metabolism